Purine and Pyrimidine Biosynthesis in Staphylococcus aureus subsp. aureus N315
Subsystem of Staphylococcus aureus subsp. aureus N315 (matthiaskoenig/cy3sbml), a genome-scale metabolic model of Staphylococcus aureus subsp. aureus N315. It holds 22 reactions and 25 genes.
The model file names no subsystems; reactions are grouped by the subsystem or pathway that their identifiers have in BiGG, VMH, KEGG or MetaCyc, so a group may be only a fragment of its pathway.

1. phosphoribosylaminoimidazole carboxylase (mutase rxn) (AIRC3), EC 5.4.99.18
   5-amino-1-(5-phospho-D-ribosyl)imidazole-4-carboxylate ⇌ 5-phosphoribosyl-5-carboxyaminoimidazole  (cytosol)
   Genes: SA_RS05195

2. aspartate carbamoyltransferase (ASPCT), EC 2.1.3.2
   Carbamoyl phosphate + L-Aspartate → Phosphate + H+ + N-Carbamoyl-L-aspartate  (cytosol)
   Genes: SA_RS05930

3. dihydroorotase (DHORTS), EC 3.5.2.3
   H2O + (S)-Dihydroorotate ⇌ H+ + N-Carbamoyl-L-aspartate  (cytosol)
   Genes: SA_RS05935

4. dihydroorotic acid (menaquinone-8) (DHORD5)
   (S)-Dihydroorotate + Menaquinone 8 → Menaquinol 8 + Orotate  (cytosol)
   Genes: SA_RS13600

5. orotate phosphoribosyltransferase (ORPT), EC 2.4.2.10
   Diphosphate + Orotidine 5'-phosphate ⇌ 5-Phospho-alpha-D-ribose 1-diphosphate + Orotate  (cytosol)
   Genes: SA_RS05955

6. glutamine phosphoribosyldiphosphate amidotransferase (GLUPRT), EC 2.4.2.14
   H2O + 5-Phospho-alpha-D-ribose 1-diphosphate + L-Glutamine → Diphosphate + L-Glutamate + 5-Phospho-beta-D-ribosylamine  (cytosol)
   Genes: SA_RS05225

7. phosphoribosylglycinamide synthase (PRAGSr), EC 6.3.4.13
   ATP + 5-Phospho-beta-D-ribosylamine + Glycine → Phosphate + N1-(5-Phospho-D-ribosyl)glycinamide + ADP + H+  (cytosol)
   Genes: SA_RS05245

8. phosphoribosylglycinamide formyltransferase (GARFT), EC 2.1.2.2
   N1-(5-Phospho-D-ribosyl)glycinamide + 10-Formyltetrahydrofolate ⇌ H+ + N2-Formyl-N1-(5-phospho-D-ribosyl)glycinamide + 5,6,7,8-Tetrahydrofolate  (cytosol)
   Genes: SA_RS05235

9. phosphoribosylformylglycinamidine synthase (PRFGS), EC 6.3.5.3
   H2O + ATP + L-Glutamine + N2-Formyl-N1-(5-phospho-D-ribosyl)glycinamide → L-Glutamate + 2-(Formamido)-N1-(5-phospho-D-ribosyl)acetamidine + H+ + ADP + Phosphate  (cytosol)
   Genes: SA_RS05215 and SA_RS05220 and SA_RS05210

10. phosphoribosylaminoimidazole synthase (PRAIS), EC 6.3.3.1
   2-(Formamido)-N1-(5-phospho-D-ribosyl)acetamidine + ATP → Phosphate + 2 H+ + ADP + 5-amino-1-(5-phospho-D-ribosyl)imidazole  (cytosol)
   Genes: SA_RS05230

11. phosphoribosylaminoimidazole carboxylase (AIRC2), EC 6.3.4.18
   ATP + 5-amino-1-(5-phospho-D-ribosyl)imidazole + Bicarbonate → Phosphate + H+ + ADP + 5-phosphoribosyl-5-carboxyaminoimidazole  (cytosol)
   Genes: SA_RS05200

12. phosphoribosylaminoimidazolecarboxamide formyltransferase (AICART), EC 2.1.2.3
   5-Amino-1-(5-Phospho-D-ribosyl)imidazole-4-carboxamide + 10-Formyltetrahydrofolate ⇌ 5-Formamido-1-(5-phospho-D-ribosyl)imidazole-4-carboxamide + 5,6,7,8-Tetrahydrofolate  (cytosol)
   Genes: purH

13. IMP cyclohydrolase (IMPC), EC 2.1.2.3, 3.5.4.10
   H2O + IMP ⇌ 5-Formamido-1-(5-phospho-D-ribosyl)imidazole-4-carboxamide  (cytosol)
   Genes: purH

14. orotidine-5'-phosphate decarboxylase (OMPDC), EC 4.1.1.23
   H+ + Orotidine 5'-phosphate → CO2 + UMP  (cytosol)
   Genes: SA_RS05950

15. phosphoribosylaminoimidazolesuccinocarboxamide synthase (PRASCSi), EC 6.3.2.6
   5-amino-1-(5-phospho-D-ribosyl)imidazole-4-carboxylate + L-Aspartate + ATP ⇌ Phosphate + H+ + ADP + (S)-2-[5-Amino-1-(5-phospho-D-ribosyl)imidazole-4-carboxamido]succinate  (cytosol)
   Genes: SA_RS05205

16. adenylosuccinate lyase (ADSL2r), EC 4.3.2.2
   (S)-2-[5-Amino-1-(5-phospho-D-ribosyl)imidazole-4-carboxamido]succinate ⇌ Fumarate + 5-Amino-1-(5-Phospho-D-ribosyl)imidazole-4-carboxamide  (cytosol)
   Genes: SA_RS09895

17. R yUMP - synthetase (YUMPS)
   alpha-D-Ribose 5-phosphate + Uracil ⇌ H2O + M Pseudouridine 5-phosphate -  (cytosol)
   Genes: (SA_RS08875 and SA_RS11610) or SA_RS07510 or truB

18. adenylsuccinate lyase (ADSL1r), EC 4.3.2.2
   N6-(1,2-Dicarboxyethyl)-AMP → Fumarate + AMP  (cytosol)
   Genes: SA_RS09895

19. adenylosuccinate synthase (ADSS), EC 6.3.4.4
   L-Aspartate + GTP + IMP → N6-(1,2-Dicarboxyethyl)-AMP + Phosphate + 2 H+ + GDP  (cytosol)
   Genes: SA_RS00225

20. GMP reductase (GMPR), EC 1.7.1.7
   GMP + Nicotinamide adenine dinucleotide phosphate - reduced + 2 H+ → IMP + Nicotinamide adenine dinucleotide phosphate + Ammonium  (cytosol)
   Genes: SA_RS06660

21. IMP dehydrogenase (IMPD), EC 1.1.1.205
   H2O + Nicotinamide adenine dinucleotide + IMP → Xanthosine 5'-phosphate + H+ + Nicotinamide adenine dinucleotide - reduced  (cytosol)
   Genes: SA_RS02145

22. GMP synthase (GMPS2), EC 6.3.5.2
   H2O + Xanthosine 5'-phosphate + ATP + L-Glutamine → Diphosphate + L-Glutamate + 2 H+ + GMP + AMP  (cytosol)
   Genes: SA_RS02150